Generated by homology with MetaCyc database (JunGeng/Microbiota-D3): genome-scale metabolic model of Anaerobutyricum hallii DSM 3353
File Anaerobutyricum_hallii_DSM_3353_Metacyc.xml in the GitHub repository JunGeng/Microbiota-D3.
This file was generated using the exportModel function in RAVEN Toolbox 2.0 and OutputSBML in libSBML

The model has 673 reactions, 925 metabolites and 652 genes. Metabolites by compartment: system 925.

Subsystems (reactions, genes):
- Reactions with no subsystem: 225, 241
- tRNA charging: 17, 17
- Bifidobacterium shunt: 12, 19
- cob(II)yrinate a,c-diamide biosynthesis I (early cobalt insertion): 12, 10
- glycolysis III (from glucose): 10, 13
- heterolactic fermentation: 9, 13
- flavin biosynthesis I (bacteria and plants): 9, 7
- gluconeogenesis I: 9, 10
- glycolysis I (from glucose 6-phosphate): 9, 12
- palmitate biosynthesis II (bacteria and plants): 9, 6
- L-histidine biosynthesis: 8, 7
- purine nucleobases degradation II (anaerobic): 8, 8
- formaldehyde assimilation III (dihydroxyacetone cycle): 8, 11
- glycolysis II (from fructose 6-phosphate): 8, 11
- glycolysis IV (plant cytosol): 8, 11
- gluconeogenesis II (Methanobacterium thermoautotrophicum): 8, 12
- palmitate biosynthesis I (animals and fungi): 8, 5
- superpathway of glucose and xylose degradation: 7, 13
- pyruvate fermentation to butanol I: 7, 7
- folate transformations II: 7, 7
- pyruvate fermentation to hexanol (engineered): 7, 5
- flavin biosynthesis III (fungi): 7, 6
- UDP-N-acetylmuramoyl-pentapeptide biosynthesis I (meso-diaminopimelate containing): 7, 7
- UDP-N-acetylmuramoyl-pentapeptide biosynthesis II (lysine-containing): 7, 7
- gluconeogenesis III: 7, 10
- Calvin-Benson-Bassham cycle: 7, 10
- L-lysine biosynthesis I: 7, 7
- L-lysine biosynthesis VI: 7, 7
- Rubisco shunt: 7, 10
- methylerythritol phosphate pathway I: 6, 9
- N10-formyl-tetrahydrofolate biosynthesis: 6, 6
- folate transformations I: 6, 6
- glycerol degradation to butanol: 6, 8
- formaldehyde assimilation II (assimilatory RuMP Cycle): 6, 9
- glycolysis V (Pyrococcus): 6, 8
- L-lysine biosynthesis II: 6, 6
- L-lysine biosynthesis III: 6, 6
- 3-hydroxypropanoate/4-hydroxybutanate cycle: 6, 6
- pyochelin biosynthesis: 6, 3
- pyruvate fermentation to butanol II (engineered): 5, 4
- inosine-5'-phosphate biosynthesis II: 5, 4
- L-tryptophan biosynthesis: 5, 7
- anhydromuropeptides recycling I: 5, 5
- mixed acid fermentation: 5, 6
- reductive acetyl coenzyme A pathway I (homoacetogenic bacteria): 5, 7
- L-arginine biosynthesis IV (archaebacteria): 5, 6
- flavin biosynthesis II (archaea): 5, 6
- molybdenum cofactor biosynthesis: 5, 5
- methylerythritol phosphate pathway II: 5, 8
- pyrimidine deoxyribonucleotides biosynthesis from CTP: 5, 4
- type I lipoteichoic acid biosynthesis (S. aureus): 5, 5
- UDP-N-acetylmuramoyl-pentapeptide biosynthesis III (meso-diaminopimelate containing): 5, 5
- chorismate biosynthesis from 3-dehydroquinate: 5, 6
- bile acids degradation: 5, 3
- L-arginine biosynthesis II (acetyl cycle): 5, 7
- L-glutamate degradation V (via hydroxyglutarate): 5, 6
- pyruvate fermentation to butanoate: 5, 6
- NAD de novo biosynthesis I (from aspartate): 4, 4
- inosine-5'-phosphate biosynthesis I: 4, 3
- guanosine ribonucleotides de novo biosynthesis: 4, 4
- purine nucleobases degradation I (anaerobic): 4, 3
- toxoflavin biosynthesis: 4, 4
- tetrapyrrole biosynthesis I (from glutamate): 4, 4
- 5-aminoimidazole ribonucleotide biosynthesis I: 4, 4
- L-citrulline biosynthesis: 4, 4
- L-proline biosynthesis III: 4, 4
- partial TCA cycle (obligate autotrophs): 4, 4
- ppGpp biosynthesis: 4, 2
- UDP-N-acetyl-D-galactosamine biosynthesis II: 4, 4
- 1,3-propanediol biosynthesis (engineered): 4, 5
- glycogen degradation I: 4, 4
- Entner-Doudoroff pathway I: 4, 6
- sucrose biosynthesis I (from photosynthesis): 4, 5
- D-galactose degradation I (Leloir pathway): 4, 4
- D-galactose degradation V (Leloir pathway): 4, 4
- L-isoleucine biosynthesis I (from threonine): 4, 6
- thiazole biosynthesis I (facultative anaerobic bacteria): 4, 8
- thiazole biosynthesis II (aerobic bacteria): 4, 7
- pyrimidine deoxyribonucleotide phosphorylation: 4, 3
- pyrimidine deoxyribonucleotides de novo biosynthesis I: 4, 3
- pyrimidine deoxyribonucleotides de novo biosynthesis IV: 4, 3
- superpathway of pyrimidine deoxyribonucleotides de novo biosynthesis (E. coli): 4, 3
- siroheme biosynthesis: 4, 1
- L-isoleucine biosynthesis II: 4, 7
- UMP biosynthesis III: 4, 7
- L-arginine biosynthesis I (via L-ornithine): 4, 5
- L-arginine biosynthesis III (via N-acetyl-L-citrulline): 4, 6
- L-lysine fermentation to acetate and butanoate: 4, 5
- gallate degradation III (anaerobic): 4, 5
- (5Z)-dodecenoate biosynthesis I: 4, 5
- peptidoglycan biosynthesis II (staphylococci): 4, 5
- 1-butanol autotrophic biosynthesis (engineered): 4, 6
- pentose phosphate pathway (non-oxidative branch): 4, 6
- poly(ribitol phosphate) wall teichoic acid biosynthesis I (B. subtilis): 4, 4
- UDP-N-acetyl-D-glucosamine biosynthesis I: 3, 3
- UDP-N-acetyl-D-glucosamine biosynthesis II: 3, 3
- nicotine biosynthesis: 3, 3
- superpathway of nicotine biosynthesis: 3, 3
- inosine-5'-phosphate biosynthesis III: 3, 3
- adenosine nucleotides degradation I: 3, 2
- L-methionine biosynthesis I: 3, 4
- L-methionine biosynthesis IV (archaea): 3, 3
- 5-aminoimidazole ribonucleotide biosynthesis II: 3, 3
- superpathway of 5-aminoimidazole ribonucleotide biosynthesis: 3, 3
- L-Ndelta-acetylornithine biosynthesis: 3, 3
- L-ornithine biosynthesis II: 3, 3
- L-proline biosynthesis I: 3, 3
- 2-acetamido-4-amino-2,4,6-trideoxy-alpha-D-galactosyl-diphospho-ditrans,octacis-undecaprenol biosynthesis: 3, 3
- sucrose biosynthesis II: 3, 3
- starch biosynthesis: 3, 4
- incomplete reductive TCA cycle: 3, 5
- methylaspartate cycle: 3, 3
- reductive TCA cycle I: 3, 3
- formate assimilation into 5,10-methylenetetrahydrofolate: 3, 2
- tRNA-uridine 2-thiolation (bacteria): 3, 4
- pyrimidine deoxyribonucleotides de novo biosynthesis II: 3, 3
- pyrimidine deoxyribonucleotides de novo biosynthesis III: 3, 2
- dTDP-4-O-demethyl-beta-L-noviose biosynthesis: 3, 3
- dTDP-L-daunosamine biosynthesis: 3, 3
- dTDP-L-rhamnose biosynthesis: 3, 3
- dTDP-N-acetylthomosamine biosynthesis: 3, 3
- factor 430 biosynthesis: 3, 1
- L-isoleucine biosynthesis III: 3, 4
- UMP biosynthesis I: 3, 4
- UMP biosynthesis II: 3, 4
- UTP and CTP de novo biosynthesis: 3, 3
- adenosylcobinamide-GDP biosynthesis from cobyrinate a,c-diamide: 3, 3
- superpathway of adenosylcobalamin salvage from cobinamide I: 3, 2
- superpathway of adenosylcobalamin salvage from cobinamide II: 3, 3
- urea cycle: 3, 3
- adenosine ribonucleotides de novo biosynthesis: 3, 3
- anaerobic energy metabolism (invertebrates, cytosol): 3, 4
- crotonate fermentation (to acetate and cyclohexane carboxylate): 3, 3
- glutaryl-CoA degradation: 3, 3
- (S)-propane-1,2-diol degradation: 3, 5
- (5Z)-dodecenoate biosynthesis II: 3, 5
- nicotine degradation II (pyrrolidine pathway): 3, 1
- Entner-Doudoroff pathway III (semi-phosphorylative): 3, 4
- ethylene biosynthesis V (engineered): 3, 3
- photosynthetic 3-hydroxybutanoate biosynthesis (engineered): 3, 4
- coenzyme A biosynthesis I (prokaryotic): 3, 2
- C4 photosynthetic carbon assimilation cycle, PEPCK type: 3, 3
- 3-hydroxypropanoate cycle: 3, 3
- biotin-carboxyl carrier protein assembly: 3, 3
- fatty acid biosynthesis initiation I: 3, 3
- mupirocin biosynthesis: 3, 2
- Entner-Doudoroff pathway II (non-phosphorylative): 3, 4
- pentose phosphate pathway (partial): 3, 4
- poly(ribitol phosphate) wall teichoic acid biosynthesis II (S. aureus): 3, 3
- type IV lipoteichoic acid biosynthesis (S. pneumoniae): 3, 3
- queuosine biosynthesis: 3, 3
- NAD/NADP-NADH/NADPH cytosolic interconversion (yeast): 3, 2
- phosphinothricin tripeptide biosynthesis: 3, 3
- teichuronic acid biosynthesis (B. subtilis 168): 3, 4
- L-proline biosynthesis II (from arginine): 3, 3
- CMP-legionaminate biosynthesis I: 2, 2
- UDP-N-acetyl-D-galactosamine biosynthesis III: 2, 2
- inosine 5'-phosphate degradation: 2, 2
- adenine salvage: 2, 2
- adenosine nucleotides degradation II: 2, 1
- 1,2-propanediol biosynthesis from lactate (engineered): 2, 1
- tetrahydrofolate biosynthesis: 2, 2
- S-methyl-5-thio-alpha-D-ribose 1-phosphate degradation I: 2, 2
- preQ0 biosynthesis: 2, 2
- tRNA-uridine 2-thiolation (yeast mitochondria): 2, 3
- purine deoxyribonucleosides salvage: 2, 2
- folate polyglutamylation: 2, 2
- formaldehyde assimilation I (serine pathway): 2, 2
- glycine betaine degradation I: 2, 3
- photorespiration: 2, 2
- glycerol degradation V: 2, 4
- UDP-yelosamine biosynthesis: 2, 2
- N-acetylglucosamine degradation I: 2, 2
- chitin derivatives degradation: 2, 2
- GDP-glucose biosynthesis: 2, 2
- glucose and glucose-1-phosphate degradation: 2, 2
- sucrose degradation III (sucrose invertase): 2, 2
- trehalose degradation V: 2, 2
- glucosylglycerol biosynthesis: 2, 3
- glycogen biosynthesis I (from ADP-D-Glucose): 2, 3
- ribose phosphorylation: 2, 2
- tetrahydrofolate salvage from 5,10-methenyltetrahydrofolate: 2, 2
- mycolyl-arabinogalactan-peptidoglycan complex biosynthesis: 2, 2
- superpathway of UDP-glucose-derived O-antigen building blocks biosynthesis: 2, 2
- D-galactose detoxification: 2, 2
- stachyose degradation: 2, 2
- TCA cycle I (prokaryotic): 2, 2
- TCA cycle IV (2-oxoglutarate decarboxylase): 2, 2
- TCA cycle V (2-oxoglutarate:ferredoxin oxidoreductase): 2, 2
- TCA cycle VII (acetate-producers): 2, 2
- TCA cycle VIII (helicobacter): 2, 2
- anaerobic energy metabolism (invertebrates, mitochondrial): 2, 2
- reductive TCA cycle II: 2, 2
- superpathway of glyoxylate cycle and fatty acid degradation: 2, 2
- flavin biosynthesis IV (mammalian): 2, 1
- polymyxin resistance: 2, 2
- tRNA-uridine 2-thiolation (thermophilic bacteria): 2, 3
- dTDP-3-acetamido-3,6-dideoxy-alpha-D-glucose biosynthesis: 2, 2
- dTDP-3-acetamido-alpha-D-fucose biosynthesis: 2, 2
- dTDP-6-deoxy-alpha-D-allose biosynthesis: 2, 2
- dTDP-D-beta-fucofuranose biosynthesis: 2, 2
- dTDP-D-desosamine biosynthesis: 2, 2
- dTDP-D-forosamine biosynthesis: 2, 2
- dTDP-D-olivose, dTDP-D-oliose and dTDP-D-mycarose biosynthesis: 2, 2
- dTDP-D-ravidosamine and dTDP-4-acetyl-D-ravidosamine biosynthesis: 2, 2
- dTDP-L-megosamine biosynthesis: 2, 2
- dTDP-L-mycarose biosynthesis: 2, 2
- dTDP-L-olivose biosynthesis: 2, 2
- dTDP-N-acetylviosamine biosynthesis: 2, 2
- dTDP-alpha-D-mycaminose biosynthesis: 2, 2
- dTDP-beta-L-4-epi-vancosamine biosynthesis: 2, 2
- dTDP-beta-L-digitoxose biosynthesis: 2, 2
- L-isoleucine biosynthesis IV: 2, 3
- 3-dehydroquinate biosynthesis I: 2, 2
- adenosylcobinamide-GDP salvage from cobinamide I: 2, 1
- adenosylcobinamideGDP salvage from cobinamide II: 2, 2
- L-phenylalanine biosynthesis I: 2, 1
- L-tyrosine biosynthesis II: 2, 2
- L-citrulline degradation: 2, 3
- guadinomine B biosynthesis: 2, 3
- CMP phosphorylation: 2, 2
- CDP-diacylglycerol biosynthesis III: 2, 2
- cardiolipin biosynthesis I: 2, 2
- 3-dehydroquinate biosynthesis II (archaea): 2, 2
- L-homoserine biosynthesis: 2, 2
- ectoine biosynthesis: 2, 2
- grixazone biosynthesis: 2, 2
- norspermidine biosynthesis: 2, 2
- spermidine biosynthesis II: 2, 2
- L-glutamate degradation II: 2, 2
- nitric oxide biosynthesis II (mammals): 2, 2
- aminopropanol phosphate biosynthesis II: 2, 2
- dissimilatory sulfate reduction I (to hydrogen sufide)): 2, 4
- dissimilatory sulfate reduction II (to thiosulfate): 2, 4
- sulfite oxidation III: 2, 4
- L-cysteine biosynthesis VI (from L-methionine): 2, 2
- S-adenosyl-L-methionine cycle I: 2, 2
- autoinducer AI-2 biosynthesis I: 2, 2
- autoinducer AI-2 biosynthesis II (Vibrio): 2, 2
- L-cysteine biosynthesis I: 2, 2
- L-ornithine biosynthesis I: 2, 3
- (R)- and (S)-3-hydroxybutanoate biosynthesis (engineered): 2, 2
- 2-methylpropene degradation: 2, 2
- acetyl-CoA fermentation to butanoate II: 2, 3
- isopropanol biosynthesis (engineered): 2, 2
- methyl tert-butyl ether degradation: 2, 2
- pyruvate fermentation to acetone: 2, 2
- L-valine biosynthesis: 2, 3
- pyruvate fermentation to isobutanol (engineered): 2, 3
- acetate and ATP formation from acetyl-CoA I: 2, 2
- acetylene degradation: 2, 2
- ethanolamine utilization: 2, 2
- methanogenesis from acetate: 2, 2
- pyruvate fermentation to acetate II: 2, 2
- pyruvate fermentation to acetate IV: 2, 2
- superpathway of fermentation (Chlamydomonas reinhardtii): 2, 2
- palmitoleate biosynthesis I (from (5Z)-dodec-5-enoate): 2, 3
- nicotine degradation IV: 2, 1
- fatty acid elongation -- saturated: 2, 5
- S-methyl-5'-thioadenosine degradation I: 2, 4
- di-trans,poly-cis-undecaprenyl phosphate biosynthesis: 2, 2
- 3-methylbutanol biosynthesis (engineered): 2, 4
- L-leucine biosynthesis: 2, 4
- peptidoglycan biosynthesis IV (Enterococcus faecium): 2, 2
- phosphopantothenate biosynthesis I: 2, 2
- 4-aminobutanoate degradation V: 2, 4
- succinate fermentation to butanoate: 2, 4
- 4-coumarate degradation (anaerobic): 2, 2
- iso-bile acids biosynthesis II: 2, 1
- glyoxylate assimilation: 2, 2
- cob(II)yrinate a,c-diamide biosynthesis II (late cobalt incorporation): 2, 1
- octanoyl-[acyl-carrier protein] biosynthesis (mitochondria, yeast): 2, 5
- 8-amino-7-oxononanoate biosynthesis I: 2, 3
- L-selenocysteine biosynthesis I (bacteria): 2, 2
- L-selenocysteine biosynthesis II (archaea and eukaryotes): 2, 2
- glutaminyl-tRNAgln biosynthesis via transamidation: 2, 3
- L-lysine biosynthesis V: 2, 2
- trans-zeatin biosynthesis: 2, 1
- L-homomethionine biosynthesis: 2, 2
- yersiniabactin biosynthesis: 2, 1
- nickel cofactor biosynthesis: 2, 2
- phosalacine biosynthesis: 2, 2
- L-threitol degradation: 2, 2
- NAD biosynthesis from 2-amino-3-carboxymuconate semialdehyde: 2, 2
- L-arginine degradation VI (arginase 2 pathway): 2, 2
- L-ornithine degradation II (Stickland reaction): 2, 2
- L-cysteine biosynthesis IX (Trichomonas vaginalis): 2, 2
- L-serine biosynthesis I: 2, 2
- chitin biosynthesis: 2, 2
- sucrose degradation II (sucrose synthase): 2, 2
- sucrose degradation IV (sucrose phosphorylase): 2, 2
- coenzyme A biosynthesis II (eukaryotic): 2, 2
- NAD salvage pathway II (PNC IV cycle): 2, 2
- NAD/NADH phosphorylation and dephosphorylation: 2, 1
- NAD/NADP-NADH/NADPH mitochondrial interconversion (yeast): 2, 1
- peptidoglycan maturation (meso-diaminopimelate containing): 2, 3
- formaldehyde oxidation VII (THF pathway): 2, 1
- L-lactaldehyde degradation (anaerobic): 1, 1
- pyruvate fermentation to lactate: 1, 3
- butanol and isobutanol biosynthesis (engineered): 1, 1
- adenine and adenosine salvage III: 1, 1
- bacimethrin and bacimethrin pyrophosphate biosynthesis: 1, 1
- [2Fe-2S] iron-sulfur cluster biosynthesis: 1, 3
- L-methionine biosynthesis III: 1, 1
- L-methionine salvage from L-homocysteine: 1, 1
- caffeine degradation III (bacteria, via demethylation): 1, 1
- guanosine nucleotides degradation I: 1, 1
- guanosine nucleotides degradation II: 1, 1
- guanosine nucleotides degradation III: 1, 1
- theophylline degradation: 1, 1
- tetrahydromethanopterin biosynthesis: 1, 1
- 3,8-divinyl-chlorophyllide a biosynthesis II (anaerobic): 1, 1
- heme b biosynthesis II (anaerobic): 1, 1
- guanine and guanosine salvage: 1, 1
- guanine and guanosine salvage II: 1, 1
- 6-hydroxymethyl-dihydropterin diphosphate biosynthesis III (Chlamydia): 1, 1
- 6-hydroxymethyl-dihydropterin diphosphate biosynthesis I: 1, 1
- 6-hydroxymethyl-dihydropterin diphosphate biosynthesis IV (Plasmodium): 1, 1
- drosopterin and aurodrosopterin biosynthesis: 1, 1
- erythro-tetrahydrobiopterin biosynthesis I: 1, 1
- erythro-tetrahydrobiopterin biosynthesis II: 1, 1
- tetrahydromonapterin biosynthesis: 1, 1
- threo-tetrahydrobiopterin biosynthesis: 1, 1
- L-ascorbate degradation II (bacterial, aerobic): 1, 1
- methylglyoxal degradation I: 1, 1
- glycine betaine degradation II (mammalian): 1, 1
- glycine biosynthesis I: 1, 1
- glycolate and glyoxylate degradation I: 1, 1
- glycolate and glyoxylate degradation II: 1, 1
- glycolate and glyoxylate degradation III: 1, 1
- muropeptide degradation: 1, 1
- ethylene glycol degradation: 1, 1
- glycerol degradation I: 1, 3
- glycerol degradation II: 1, 2
- L-glutamate biosynthesis III: 1, 1
- nitrate reduction V (assimilatory): 1, 1
- nitrate reduction VI (assimilatory): 1, 1
- ergothioneine biosynthesis I (bacteria): 1, 1
- glutathione biosynthesis: 1, 1
- homoglutathione biosynthesis: 1, 1
- L-glutamate biosynthesis IV: 1, 2
- ammonia assimilation cycle I: 1, 2
- autoinducer AI-2 degradation: 1, 1
- chitin degradation I (archaea): 1, 1
- trehalose degradation I (low osmolarity): 1, 1
- trehalose degradation II (cytosolic): 1, 1
- trehalose degradation IV: 1, 1
- anhydromuropeptides recycling II: 1, 1
- O-antigen building blocks biosynthesis (E. coli): 1, 1
- UDP-alpha-D-galactofuranose biosynthesis: 1, 1
- TCA cycle II (plants and fungi): 1, 1
- TCA cycle III (animals): 1, 1
- pyruvate fermentation to propanoate I: 1, 1
- D-serine degradation: 1, 2
- L-cysteine degradation II: 1, 2
- L-methionine biosynthesis II (plants): 1, 2
- L-serine degradation: 1, 2
- L-tryptophan degradation II (via pyruvate): 1, 2
- felinine and 3-methyl-3-sulfanylbutan-1-ol biosynthesis: 1, 2
- glutathione-mediated detoxification I: 1, 2
- L-cysteine biosynthesis III (from L-homocysteine): 1, 2
- L-methionine degradation II: 1, 2
- L-threonine degradation I: 1, 2
- hypoglycin biosynthesis: 1, 2
- L-arabinose degradation I: 1, 2
- narbomycin, pikromycin and novapikromycin biosynthesis: 1, 1
- methymycin, neomethymycin and novamethymycin biosynthesis: 1, 1
- carbon tetrachloride degradation II: 1, 3
- brassicicene C biosynthesis: 1, 1
- fusicoccin A biosynthesis: 1, 1
- geranylgeranyl diphosphate biosynthesis: 1, 1
- methyl phomopsenoate biosynthesis: 1, 1
- ophiobolin F biosynthesis: 1, 1
- paspaline biosynthesis: 1, 1
- plaunotol biosynthesis: 1, 1
- stellatic acid biosynthesis: 1, 1
- L-alanine biosynthesis III: 1, 2
- tRNA-uridine 2-thiolation (cytoplasmic): 1, 2
- tRNA-uridine 2-thiolation (mammalian mitochondria): 1, 2
- D-allose degradation: 1, 1
- pyridoxal 5'-phosphate biosynthesis I: 1, 4
- DIBOA-glucoside biosynthesis: 1, 1
- CMP-pseudaminate biosynthesis: 1, 1
- phosphatidate metabolism, as a signaling molecule: 1, 1
- guanosine deoxyribonucleotides de novo biosynthesis I: 1, 1
- guanosine deoxyribonucleotides de novo biosynthesis II: 1, 1
- 2'-deoxy-alpha-D-ribose 1-phosphate degradation: 1, 1
- N6-L-threonylcarbamoyladenosine37-modified tRNA biosynthesis: 1, 2
- D-arabinose degradation II: 1, 1
- ribitol degradation: 1, 1
- UTP and CTP dephosphorylation I: 1, 1
- UTP and CTP dephosphorylation II: 1, 1
- L-phenylalanine biosynthesis II: 1, 1
- L-tyrosine biosynthesis I: 1, 1
- L-tyrosine biosynthesis III: 1, 1
- bacilysin biosynthesis: 1, 1
- salinosporamide A biosynthesis: 1, 1
- glycocholate metabolism (bacteria): 1, 1
- allantoin degradation IV (anaerobic): 1, 2
- CDP-diacylglycerol biosynthesis I: 1, 1
- CDP-diacylglycerol biosynthesis II: 1, 1
- tunicamycin biosynthesis: 1, 1
- lactose degradation III: 1, 1
- 4-hydroxy-2(1H)-quinolone biosynthesis: 1, 3
- acridone alkaloid biosynthesis: 1, 3
- superpathway of dTDP-glucose-derived O-antigen building blocks biosynthesis: 1, 1
- trehalose degradation VI (periplasmic): 1, 1
- L-alanine biosynthesis I: 1, 1
- L-alanine degradation I: 1, 1
- sulfite oxidation II: 1, 1
- (aminomethyl)phosphonate degradation: 1, 1
- adenine and adenosine salvage I: 1, 1
- adenine and adenosine salvage II: 1, 1
- glyphosate degradation III: 1, 1
- fatty acid beta-oxidation (peroxisome, yeast): 1, 1
- fatty acid beta-oxidation I: 1, 1
- fatty acid beta-oxidation II (peroxisome): 1, 1
- fatty acid beta-oxidation VI (peroxisome): 1, 1
- L-homocysteine biosynthesis: 1, 3
- acetoacetate degradation (to acetyl CoA): 1, 1
- ethylmalonyl-CoA pathway: 1, 1
- isoprene biosynthesis II (engineered): 1, 1
- ketogenesis: 1, 1
- ketolysis: 1, 1
- mevalonate pathway I: 1, 1
- mevalonate pathway II (archaea): 1, 1
- mevalonate pathway III (archaea): 1, 1
- polyhydroxybutanoate biosynthesis: 1, 1
- pyruvate fermentation to (R)-acetoin I: 1, 2
- pyruvate fermentation to (R)-acetoin II: 1, 2
- pyruvate fermentation to (S)-acetoin: 1, 2
- glycine degradation (Stickland reaction): 1, 1
- UDP-N,N'-diacetylbacillosamine biosynthesis: 1, 1
- UDP-N-acetyl-alpha-D-fucosamine biosynthesis: 1, 1
- UDP-N-acetyl-alpha-D-quinovosamine biosynthesis: 1, 1
- ferulate degradation: 1, 1
- suberin monomers biosynthesis: 1, 1
- nicotine degradation I (pyridine pathway): 1, 1
- D-serine metabolism: 1, 1
- vancomycin resistance II: 1, 1
- triclosan resistance: 1, 1
- cis-vaccenate biosynthesis: 1, 3
- fatty acid biosynthesis initiation II: 1, 1
- superpathway of fatty acid biosynthesis initiation (E. coli): 1, 1
- myo-inositol degradation I: 1, 2
- aminopropanol phosphate biosynthesis I: 1, 1
- 4-coumarate degradation (aerobic): 1, 1
- 4-hydroxybenzoate biosynthesis III (plants): 1, 1
- 6-gingerol analog biosynthesis (engineered): 1, 1
- coumarins biosynthesis (engineered): 1, 1
- flavonoid biosynthesis: 1, 1
- flavonoid di-C-glucosylation: 1, 1
- naringenin biosynthesis (engineered): 1, 1
- phaselate biosynthesis: 1, 1
- phenylpropanoid biosynthesis: 1, 1
- rosmarinic acid biosynthesis I: 1, 1
- umbelliferone biosynthesis: 1, 1
- xanthohumol biosynthesis: 1, 1
- NADH repair: 1, 1
- androstenedione degradation: 1, 1
- stearate biosynthesis II (bacteria and plants): 1, 1
- stearate biosynthesis III (fungi): 1, 1
- adenosylcobalamin biosynthesis from adenosylcobinamide-GDP I: 1, 1
- adenosylcobalamin biosynthesis from adenosylcobinamide-GDP II: 1, 1
- C4 photosynthetic carbon assimilation cycle, NAD-ME type: 1, 1
- L-asparagine degradation III (mammalian): 1, 1
- L-aspartate biosynthesis: 1, 1
- L-aspartate degradation I: 1, 1
- L-aspartate degradation II: 1, 1
- candicidin biosynthesis: 1, 1
- methylglyoxal degradation VI: 1, 1
- acetone degradation III (to propane-1,2-diol): 1, 1
- methylglyoxal degradation III: 1, 1
- fatty acid biosynthesis (plant mitochondria): 1, 1
- zwittermicin A biosynthesis: 1, 1
- L-glutamate degradation VII (to butanoate): 1, 1
- pyruvate fermentation to acetate I: 1, 1
- pyruvate fermentation to acetate III: 1, 1
- pyruvate fermentation to acetate VI: 1, 1
- pyruvate fermentation to acetate VII: 1, 1
- pyruvate fermentation to ethanol III: 1, 1
- reductive monocarboxylic acid cycle: 1, 1
- methanofuran biosynthesis: 1, 2
- thioredoxin pathway: 1, 1
- gallate biosynthesis: 1, 1
- quinate degradation I: 1, 1
- quinate degradation II: 1, 1
- biotin biosynthesis from 8-amino-7-oxononanoate I: 1, 1
- biotin biosynthesis from 8-amino-7-oxononanoate II: 1, 1
- alpha-dystroglycan glycosylation: 1, 1
- acetan biosynthesis: 1, 1
- xanthan biosynthesis: 1, 1
- juvenile hormone III biosynthesis I: 1, 1
- 4-ethylphenol degradation (anaerobic): 1, 1
- phenol degradation II (anaerobic): 1, 1
- sulfur reduction III: 1, 2
- cytidine-5'-diphosphate-glycerol biosynthesis: 1, 1
- gamma-glutamyl cycle: 1, 1
- glutathione degradation (DUG pathway - yeast): 1, 1
- cis-zeatin biosynthesis: 1, 1
- cyclopropane fatty acid (CFA) biosynthesis: 1, 1
- indole-3-acetate activation I: 1, 1
- L-glutamine biosynthesis III: 1, 1
- 2-methylcitrate cycle I: 1, 1
- 2-methylcitrate cycle II: 1, 1
- fructose degradation: 1, 1
- pseudomonine biosynthesis: 1, 1
- salicylate degradation IV: 1, 1
- ATP biosynthesis: 1, 4
- adenosylcobalamin salvage from cobalamin: 1, 2
- cobalamin salvage (eukaryotic): 1, 2
- 5-methoxy-6-methylbenzimidazolyl adenosylcobamide biosynthesis from adenosylcobinamide-GDP: 1, 1
- 5-methoxybenzimidazolyl adenosylcobamide biosynthesis from adenosylcobinamide-GDP: 1, 1
- methylglyoxal degradation IV: 1, 1
- methylglyoxal degradation V: 1, 1
- CDP-archaeol biosynthesis: 1, 2
- L-phenylalanine degradation IV (mammalian, via side chain): 1, 1
- penicillin G and penicillin V biosynthesis: 1, 1
- phenylacetate degradation I (aerobic): 1, 1
- phenylacetate degradation II (anaerobic): 1, 1
- alginate biosynthesis II (bacterial): 1, 1
- jasmonoyl-L-isoleucine inactivation: 1, 1
- ectoine degradation: 1, 1
- heme degradation V: 1, 1
- 5,6-dimethylbenzimidazole biosynthesis I (aerobic): 1, 1
- roseoflavin biosynthesis: 1, 1
- oleandomycin activation/inactivation: 1, 4
- pyridoxal 5'-phosphate biosynthesis II: 1, 1
- D-threitol degradation: 1, 1
- erythritol degradation I: 1, 1
- erythritol degradation II: 1, 1
- pyrimidine nucleobases salvage I: 1, 1
- UDP-alpha-D-glucuronate biosynthesis (from UDP-glucose): 1, 2
- UDP-alpha-D-galactose biosynthesis: 1, 1
- colanic acid building blocks biosynthesis: 1, 1
- UDP-N-acetyl-D-galactosamine biosynthesis I: 1, 1
- dimethylsulfoniopropanoate biosynthesis III (algae): 1, 1
- ethylene biosynthesis III (microbes): 1, 1
- L-ascorbate biosynthesis V: 1, 1
- UDP-alpha-D-galacturonate biosynthesis I (from UDP-D-glucuronate): 1, 1
- 2,5-xylenol and 3,5-xylenol degradation: 1, 4
- sucrose degradation V (sucrose alpha-glucosidase): 1, 2
- Methanobacterium thermoautotrophicum biosynthetic metabolism: 1, 3
- PRPP biosynthesis: 1, 1
- 4-amino-2-methyl-5-diphosphomethylpyrimidine biosynthesis (yeast): 1, 1
- pyrimidine deoxyribonucleosides salvage: 1, 1
- L-threonine biosynthesis: 1, 1
- L-threonine degradation II: 1, 1
- L-threonine degradation III (to methylglyoxal): 1, 1
- L-threonine degradation V: 1, 1
- propanoyl CoA degradation I: 1, 1
- thiamine formation from pyrithiamine and oxythiamine (yeast): 1, 1
- thiamine salvage II: 1, 1
- thiamine salvage IV (yeast): 1, 1
- L-phenylalanine biosynthesis III (cytosolic, plants): 1, 1
- tetrapyrrole biosynthesis II (from glycine): 1, 1
- UDP-alpha-D-glucose biosynthesis I: 1, 1
- glycogen biosynthesis III (from alpha-maltose 1-phosphate): 1, 1
- glycogen degradation II: 1, 1
- starch degradation III: 1, 1
- starch degradation V: 1, 1
- streptomycin biosynthesis: 1, 1
- assimilatory sulfate reduction II: 1, 3
- assimilatory sulfate reduction III: 1, 3
- sulfate activation for sulfonation: 1, 3
- L-arginine degradation II (AST pathway): 1, 1
- cardiolipin biosynthesis II: 1, 1
- cardiolipin biosynthesis III: 1, 1
- phosphatidylglycerol biosynthesis I (plastidic): 1, 1
- phosphatidylglycerol biosynthesis II (non-plastidic): 1, 1
- sulfoacetaldehyde degradation I: 1, 1
- sulfolactate degradation II: 1, 1
- 5,6-dimethylbenzimidazole biosynthesis II (anaerobic): 1, 1
- 1,5-anhydrofructose degradation: 1, 1
- D-sorbitol biosynthesis I: 1, 1
- GDP-mannose biosynthesis: 1, 1
- formaldehyde oxidation I: 1, 1
- sucrose biosynthesis III: 1, 1
- D-sorbitol degradation II: 1, 1
- L-sorbose degradation: 1, 1
- D-cycloserine biosynthesis: 1, 1
- L-cysteine biosynthesis VII (from S-sulfo-L-cysteine): 1, 1
- seleno-amino acid biosynthesis (plants): 1, 1
- L-arginine degradation I (arginase pathway): 1, 1
- 2'-deoxymugineic acid phytosiderophore biosynthesis: 1, 1
- L-methionine degradation I (to L-homocysteine): 1, 1
- S-adenosyl-L-methionine biosynthesis: 1, 1
- S-adenosyl-L-methionine cycle II: 1, 1
- ethylene biosynthesis I (plants): 1, 1
- aliphatic glucosinolate biosynthesis, side chain elongation cycle: 1, 1
- NAD salvage pathway I (PNC VI cycle): 1, 1
- NAD salvage pathway V (PNC V cycle): 1, 1
- pyridine nucleotide cycling (plants): 1, 1
- N-acetylneuraminate and N-acetylmannosamine degradation I: 1, 1
- NAD phosphorylation and dephosphorylation: 1, 1
- NAD phosphorylation and transhydrogenation: 1, 1
- protein N-glycosylation (Haloferax volcanii): 1, 1
- S-methyl-5'-thioadenosine degradation IV: 1, 1
- L-histidine degradation III: 1, 1
- 3-hydroxy-L-homotyrosine biosynthesis: 1, 1
- mannitol cycle: 1, 1
- mannitol degradation I: 1, 1
- C4 photosynthetic carbon assimilation cycle, NADP-ME type: 1, 1
- L-lyxose degradation: 1, 1